GCF_964249795.1 (pascalaldo/bigg_models_data), a genome-scale metabolic model of an organism or community that the file does not name: subsystems with one or two reactions
The model file names no subsystems; reactions are grouped by the subsystem or pathway that their identifiers have in BiGG, VMH, KEGG or MetaCyc, so a group may be only a fragment of its pathway.

Alternate Carbon
- H+ + L-Lactaldehyde + NADPH <-> 1,3-Propanediol + NADP+ in the cytosol. 1,3-propanediol dehydrogenase, encoded by CLOINNGCF_964249795_13255.

Fatty Acid Metabolism
- 2 trans 4 cis decadienoyl CoA + H+ + NADPH -> Trans-Dec-2-enoyl-CoA + NADP+ in the cytosol. 2 4 dienoyl CoA reductase, encoded by CLOINNGCF_964249795_06050.

Pantothenate and CoA biosynthesis
- 2-Dehydropantoate <-> 3-Methyl-2-oxobutanoate + Formaldehyde in the cytosol. 2-dehydropantoate formaldehyde-lyase (3-methyl-2-oxobutanoate-forming) (EC 2.1.2.11, 4.1.2.12), no gene assigned.

Aromatic Acid Breakdown
- 4-Hydroxyphenylacetaldehyde + H2O + NAD+ <-> 4-Hydroxyphenylacetate + 2 H+ + NADH in the cytosol. Aldehyde dehydrogenase  4 hydroxyphenylacetaldehyde  NAD (EC 1.2.1.53), encoded by CLOINNGCF_964249795_10325.

Energy Production and Conversion
- H2O + Salicin 6-phosphate <-> 2-(Hydroxymethyl)phenol + Beta D glucose 6 phosphate in the cytosol. Salicin 6-phosphate glucohydrolase, encoded by CLOINNGCF_964249795_11580.
- Glyceraldehyde 3-phosphate + NAD+ + Phosphate -> 3-Phospho-D-glyceroyl phosphate + NADH + H+ in the cytosol. Glyceraldehyde-3-phosphate dehydrogenase, encoded by CLOINNGCF_964249795_14995.

Alternate Carbon, Butanediol Metabolism
- R Acetoin + CoA + NAD+ -> Acetaldehyde + Acetyl-CoA + H+ + NADH in the cytosol. Acetoin dehydrogenase, encoded by CLOINNGCF_964249795_01140 or CLOINNGCF_964249795_18290.

aminophosphonate metabolism
- 2-Aminoethylphosphonate + Pyruvate -> Phosphonoacetaldehyde + L-Alanine + H+ in the cytosol. 2 aminoethylphosphonate pyruvate transaminase (EC 2.6.1.37), encoded by CLOINNGCF_964249795_14530.
- Phosphonoacetaldehyde + H2O -> Acetaldehyde + Phosphate in the cytosol. Phosphonoacetaldehyde hydrolase (EC 3.11.1.1), encoded by CLOINNGCF_964249795_14530.

Coenzymes and prosthetic groups
- 5-amino-1-(5-phospho-D-ribosyl)imidazole + H2O -> 4-Amino-5-hydroxymethyl-2-methylpyrimidine + Glycolaldehyde + 0.5 O2 + Phosphate in the cytosol. 4 amino 5 hydroxymethyl 2 methylpyrimidine synthetase, encoded by CLOINNGCF_964249795_11910.

Purine metabolism (De novo)
- 5-amino-1-(5-phospho-D-ribosyl)imidazole + ATP + CO2 + H2O -> 5-amino-1-(5-phospho-D-ribosyl)imidazole-4-carboxylate + ADP + 2 H+ + Phosphate in the cytosol. Phosphoribosylaminoimidazole carboxylase  ATP dependent, encoded by CLOINNGCF_964249795_11045.

IMP Biosynthesis
- 5-amino-1-(5-phospho-D-ribosyl)imidazole + CO2 <-> 5-amino-1-(5-phospho-D-ribosyl)imidazole-4-carboxylate + H+ in the cytosol. Phosphoribosylaminoimidazole carboxylase (EC 4.1.1.21), encoded by CLOINNGCF_964249795_11045.

Vitamin B12 and protoheme metabolism
- S-Adenosyl-L-methionine + 7 H+ + Uroporphyrinogen III -> S-Adenosyl-L-homocysteine + Precorrin-1 in the cytosol. SAMU3, encoded by CLOINNGCF_964249795_02440.
- S-Adenosyl-L-methionine + Precorrin-1 -> S-Adenosyl-L-homocysteine + Dihydrosirohydrochlorin + 8 H+ in the cytosol. ALMPC, encoded by CLOINNGCF_964249795_02440.

Cofactor and Prosthetic Group Biosynthesis, Pantothenate and CoA Biosynthesis
- ATP + H+ + Pantetheine 4'-phosphate -> Dephospho-CoA + Diphosphate in the cytosol. ATP:pantetheine-4'-phosphate adenylyltransferase (EC 2.7.7.3), encoded by CLOINNGCF_964249795_02335.

Aromatic Compound degradation
- ATP + Benzoate + CoA + 4 H+ -> AMP + Benzoyl-CoA + Diphosphate in the cytosol. Benzoate CoA ligase (EC 6.2.1.25), no gene assigned.
- CoA + 4 H+ + O-Succinylbenzoyl-CoA <-> Benzoyl-CoA + Succinyl-CoA in the cytosol. Benzoylsuccinyl-CoA thiolase, no gene assigned.

Lysine degradation
- Acetoacetate + Butanoyl-CoA -> Acetoacetyl-CoA + Butyrate (n-C4:0) in the cytosol. BUTCT2, no gene assigned.

ROS Detoxification
- 2 Hydrogen peroxide -> 2 H2O + O2 in the cytosol. Catalase (EC 1.11.1.21, 1.11.1.6), encoded by CLOINNGCF_964249795_19465.
- 2 H+ + 2 Superoxide anion -> Hydrogen peroxide + O2 in the cytosol. Superoxide dismutase (EC 1.15.1.1), encoded by CLOINNGCF_964249795_18020.

Alternate Carbon and Nitrogen source, Amines and Polyamines Metabolism
- Choline sulfate + H2O -> Choline + H+ + Sulfate in the cytosol. CHOLINE-SULFATASE-RXN (EC 3.1.6.6), encoded by CLOINNGCF_964249795_08925.
- Putrescine + Pyruvate -> 4-Aminobutanal + L-Alanine in the cytosol. Putrescine Transaminase  pyruvate, no gene assigned.

Folate biosynthesis
- Dihydroneopterin -> 2 Amino 4 hydroxy 6 hydroxymethyl 7 8 dihydropteridine + Glycolaldehyde in the cytosol. Dihydroneopterin aldolase, no gene assigned.
- 2 Amino 4 hydroxy 6 hydroxymethyl 7 8 dihydropteridine + 4-Aminobenzoate -> Dihydropteroate + H2O in the cytosol. Dihydropteroate synthase, no gene assigned.

Energy Metabolism
- FADH2 + Menaquinone 8 -> FAD + Menaquinol 8 in the cytosol. Menaquinone:FAD oxidoreductase, encoded by CLOINNGCF_964249795_12735.

Transport, solvent extrusion
- Formaldehyde [cytosol] + H+ [periplasm] -> Formaldehyde [periplasm] + H+ [cytosol]. Formaldehyde extrusion  pp, encoded by CLOINNGCF_964249795_12925.

Phosphate and sulfur
- Flavin mononucleotide reduced C17H21N4O9P + O2 + Sulfoacetate -> FMN C17H19N4O9P + Glyoxylate + H2O + H+ + Sulfite in the cytosol. FMN dependent monooxygenase  sulfoacetate, no gene assigned.

Iron uptake and metabolism
- 2 Citrate + Iron (Fe3+) <-> Fe(III)dicitrate in the cytosol. Ferric dicitrate chelation, spontaneous (no gene).
- Iron (Fe3+) + Pyoverdine P putida specific <-> Ferrypyoverdine P putida KT2440 specific in the extracellular space. Ferripyoverdine complex formation  P putida KT2440 specific, spontaneous (no gene).

Membrane bioenergetics
- FMN C17H19N4O9P + H+ + NADPH -> Flavin mononucleotide reduced C17H21N4O9P + NADP+ in the cytosol. FMN reductase  NADPH dependent, encoded by CLOINNGCF_964249795_11240.

Alternate Carbon source
- D Galactosamine C6H13NO5 [periplasm] + Phosphoenolpyruvate [cytosol] -> D Galactosamine 6 phosphate C6H14NO8P [cytosol] + Pyruvate [cytosol]. D Galactosamine transport via PEPPyr  periplasm, encoded by CLOINNGCF_964249795_14930 and CLOINNGCF_964249795_16240 and CLOINNGCF_964249795_16245.
- D Galactosamine 6 phosphate C6H14NO8P + H2O -> Ammonium + D-Tagatose 6-phosphate in the cytosol. N Acetyl D Galactosamine 6 phosphate isomerase (EC 5.3.1.-), encoded by CLOINNGCF_964249795_16250.

Putative Transporters
- 4-Aminobutanoate [cytosol] + L-Glutamate [extracellular space] <-> 4-Aminobutanoate [extracellular space] + L-Glutamate [cytosol]. 4-aminobutyrate/glutamate antiport, encoded by CLOINNGCF_964249795_04045.

Glyoxylate Metabolism
- ATP + (R)-Glycerate -> 3-Phospho-D-glycerate + ADP + H+ in the cytosol. Glycerate kinase (EC 2.7.1.31), encoded by CLOINNGCF_964249795_01320 or CLOINNGCF_964249795_13730.
- Glyoxylate + H+ + NADH -> Glycolate + NAD+ in the cytosol. Glycolate dehydrogenase (NAD) (EC 1.1.1.26, 1.1.1.29, 1.1.1.79), encoded by CLOINNGCF_964249795_16365.

Glutathione metabolism
- Reduced glutathione + H2O -> Cys Gly + L-Glutamate in the cytosol. Glutathione hydralase (periplasmic) (EC 3.4.19.13), encoded by CLOINNGCF_964249795_14135.

Nitrite metabolism
- 2 H+ + Hydroxylamine + NADH <-> H2O + NAD+ + Ammonium in the cytosol. Hydroxylamine reductase (EC 1.7.1.10, 1.7.99.1), encoded by CLOINNGCF_964249795_04585.
- Reduced ferredoxin + 2 H+ + Nitrate -> Oxidized ferredoxin + H2O + Nitrite in the cytosol. NAR_syn_2, no gene assigned.

Glyoxylate and dicarboxylate metabolism
- (R)-3-Hydroxybutyryl-CoA <-> Crotonoyl-CoA + H2O in the cytosol. (3R)-3-Hydroxybutanoyl-CoA hydro-lyase (EC 4.2.1.55), encoded by CLOINNGCF_964249795_12725.

Citrate cycle (TCA cycle)
- Isocitrate + NAD+ <-> 2-Oxoglutarate + CO2 + NADH in the cytosol. Isocitrate dehydrogenase (NAD) (EC 1.1.1.286, 1.1.1.41), encoded by CLOINNGCF_964249795_17920.

Amino acid metabolism: Valine, Leucine and Isoleucine biosynthesis
- (S)-2-Aceto-2-hydroxybutanoate -> (R)-3-Hydroxy-3-methyl-2-oxopentanoate in the cytosol. Ketol-acid reductoisomerase, encoded by CLOINNGCF_964249795_16870.
- (R)-3-Hydroxy-3-methyl-2-oxopentanoate + H+ + NADPH -> (R)-2,3-Dihydroxy-3-methylpentanoate + NADP+ in the cytosol. Ketol-acid reductoisomerase, (R)-2,3-Dihydroxy-3-methylpentanoate forming, encoded by CLOINNGCF_964249795_16870.

Fatty acid synthesis
- Acetyl-CoA + 22 H+ + 8 Malonyl CoA + 15 NADPH -> 8 CO2 + 9 CoA + 7 H2O + 15 NADP+ + Octadecenoate (n-C18:1) in the cytosol. B-ketoacyl synthetase (n-C18:1), encoded by (CLOINNGCF_964249795_08295 and CLOINNGCF_964249795_08300 and CLOINNGCF_964249795_08305) or (CLOINNGCF_964249795_08290 and CLOINNGCF_964249795_08295 and CLOINNGCF_964249795_08300 and CLOINNGCF_964249795_08305).

Terpenoid backbone biosynthesis
- 2-C-methyl-D-erythritol 2,4-cyclodiphosphate + Reduced ferredoxin + H+ <-> Oxidized ferredoxin + 1-hydroxy-2-methyl-2-(E)-butenyl 4-diphosphate + H2O in the cytosol. MECDPDH4E, encoded by CLOINNGCF_964249795_03605.

Methylglyoxal Metabolism
- Dihydroxyacetone phosphate -> Methylglyoxal + Phosphate in the cytosol. Methylglyoxal synthase (EC 4.2.3.3), spontaneous (no gene).

Inositol phosphate metabolism
- D-Glucose 6-phosphate -> 1D-myo-Inositol 1-phosphate in the cytosol. Myo Inositol 1 phosphate synthase (EC 5.5.1.4), no gene assigned.

Inositol Metabolism
- CoA + Malonate semialdehyde + NAD+ -> Acetyl-CoA + CO2 + NADH in the cytosol. Methylmalonate-semialdehyde dehydrogenase (malonic semialdehyde) (EC 1.2.1.18, 1.2.1.27), no gene assigned.

Mannitol Metabolism
- D-Mannitol + NAD+ -> D-Fructose + H+ + NADH in the cytosol. Mannitol dehydrogenase (fructose) (EC 1.1.1.11, 1.1.1.67), encoded by CLOINNGCF_964249795_11595.
- D-Mannitol + NAD+ <-> H+ + D-Mannose + NADH in the cytosol. Mannitol dehydrogenase (EC 1.1.1.255), encoded by CLOINNGCF_964249795_11595.

Sulfur metabolism
- Methanethiol + 3 H2O + 3 NADP+ <-> 4 H+ + Methanesulfonate + 3 NADPH in the cytosol. Metanesulfonate reductase  NADPH2 (EC 1.8.2.2), no gene assigned.

Cofactor biosynthesis: Folate biosynthesis
- 2 H+ + 5,10-Methylenetetrahydrofolate + NADPH -> 5-Methyltetrahydrofolate + NADP+ in the cytosol. 5, 10 methylenetetrahydrofolate reductase NADPH (EC 1.5.1.20), encoded by CLOINNGCF_964249795_18995.

beta-Alanine metabolism
- L-Carnosine + H2O -> Beta-Alanine + L-Histidine in the cytosol. Nalpha-(beta-alanyl)-L-histidine hydrolase IR, encoded by CLOINNGCF_964249795_07480.

Other
- H+ + Ammonia <-> Ammonium in the cytosol. Ammomnium proton dissociation, spontaneous (no gene).

Biomass and maintenance functions
- ATP + H2O -> ADP + H+ + Phosphate in the cytosol. Nucleoside-triphosphatase (ATP) (EC 3.6.1.15, 3.6.1.3, 3.6.1.5, 3.6.1.8, 3.6.3.1, 3.6.3.10, 3.6.3.11, 3.6.3.12, 3.6.3.14, 3.6.3.15, 3.6.3.16, 3.6.3.17, 3.6.3.18, 3.6.3.19, 3.6.3.2, 3.6.3.20, 3.6.3.21, 3.6.3.22, 3.6.3.23, 3.6.3.24, 3.6.3.25, 3.6.3.26, 3.6.3.27, 3.6.3.28, 3.6.3.29, 3.6.3.3, 3.6.3.30, 3.6.3.31, 3.6.3.32, 3.6.3.33, 3.6.3.34, 3.6.3.35, 3.6.3.36, 3.6.3.37, 3.6.3.38, 3.6.3.39, 3.6.3.4, 3.6.3.40, 3.6.3.41, 3.6.3.42, 3.6.3.43, 3.6.3.44, 3.6.3.46, 3.6.3.47, 3.6.3.48, 3.6.3.49, 3.6.3.5, 3.6.3.50, 3.6.3.51, 3.6.3.52, 3.6.3.53, 3.6.3.54, 3.6.3.6, 3.6.3.7, 3.6.3.8, 3.6.3.9, 3.6.4.1, 3.6.4.10, 3.6.4.11, 3.6.4.12, 3.6.4.13, 3.6.4.2, 3.6.4.3, 3.6.4.4, 3.6.4.5, 3.6.4.6, 3.6.4.7, 3.6.4.8, 3.6.4.9), encoded by CLOINNGCF_964249795_20790.
- ATP + H2O -> ADP + H+ + Phosphate in the cytosol. ATP maintenance requirement (EC 3.6.1.15, 3.6.1.3, 3.6.1.5), no gene assigned.

Nitrogen metabolism
- 5 H+ + 3 NADPH + Nitrite -> 2 H2O + 3 NADP+ + Ammonium in the cytosol. Nitrite Reductase (NADPH) (EC 1.7.1.4), encoded by CLOINNGCF_964249795_03515.

TCA cycle
- ATP + Bicarbonate + Pyruvate -> ADP + H+ + Oxaloacetate + Phosphate in the cytosol. Pyruvate carboxylase (EC 6.4.1.1), encoded by CLOINNGCF_964249795_21575.

Vitamins and Cofactor Biosynthesis
- D-4'-Phosphopantothenate + CTP + L-Cysteine -> N-((R)-4-Phosphopantothenoyl)-L-cysteine + CDP + H+ + Phosphate in the cytosol. Phosphopantothenate-cysteine ligase (EC 6.3.2.5), encoded by CLOINNGCF_964249795_08385.

CoA Biosynthesis
- D-4'-Phosphopantothenate + ATP + L-Cysteine -> N-((R)-4-Phosphopantothenoyl)-L-cysteine + AMP + H+ + Diphosphate in the cytosol. 4'-Phosphopantothenate:L-cysteine ligase (EC 6.3.2.5), encoded by CLOINNGCF_964249795_08385.

Translation
- Alpha-D-Ribose 5-phosphate + Uracil -> H2O + Pseudouridine 5 phosphate in the cytosol. Pseudouridylate synthase, encoded by CLOINNGCF_964249795_19720.

Raffinose Metabolism
- H2O + Raffinose -> D-Fructose + Melibiose in the cytosol. Raffinose hydrolyzing enzyme (EC 3.2.1.26), encoded by CLOINNGCF_964249795_09180.

Alanine, aspartate and glutamate metabolism
- Pyruvate + L-Serine -> L-Alanine + Hydroxypyruvate in the cytosol. Serine-pyruvate aminotransferase (EC 2.6.1.51), encoded by CLOINNGCF_964249795_10165.

Thiamine metabolism
- H2O + Thiamin monophosphate -> Phosphate + Thiamin in the cytosol. Thiamin phosphatase (EC 3.1.3.2), no gene assigned.

Tryptophan metabolism
- 2-Oxoglutarate + L-Tryptophan <-> L-Glutamate + Indolepyruvate in the cytosol. Tryptophan transaminase (EC 2.6.1.27), encoded by CLOINNGCF_964249795_04775.

Aminosugar metabolism
- H2O + UDP-N-acetyl-D-glucosamine <-> N-Acetyl-D-mannosamine + H+ + UDP in the cytosol. UDP-N-acetyl-D-glucosamine 2-epimerase (Hydrolysis) (EC 3.2.1.183, 5.1.3.14, 5.1.3.7), encoded by CLOINNGCF_964249795_20690.
- UDP-N-acetyl-D-glucosamine <-> UDP-N-acetyl-D-galactosamine in the cytosol. UDP-N-acetylglucosamine 4-epimerase (EC 5.1.3.2, 5.1.3.7), encoded by CLOINNGCF_964249795_20690.

Amino sugar and nucleotide sugar metabolism
- H+ + NADH + UDP-N-acetyl-3-O-(1-carboxyvinyl)-D-glucosamine -> NAD+ + UDP-N-acetylmuramate in the cytosol. UAGHD, encoded by CLOINNGCF_964249795_12860.

Channel-type facilitator
- Zinc [extracellular space] -> Zinc [cytosol]. Cation Diffusion Facilitator (Cdf) Tcdb:2.A.4.2.3, encoded by CLOINNGCF_964249795_01300 or CLOINNGCF_964249795_16945 or CLOINNGCF_964249795_20170.